Ether lipid metabolism in Coxiella burnetii CbuK_Q154
Subsystem of 434924.5 (emmamglass/PATHGENN), a genome-scale metabolic model of Coxiella burnetii CbuK_Q154. It holds 3 reactions and 3 genes.
The model file names no subsystems; reactions are grouped by the subsystem or pathway that their identifiers have in BiGG, VMH, KEGG or MetaCyc, so a group may be only a fragment of its pathway.
Gene identifiers with a prefix, such as dex:HWD60_04795, appear to be sequence matches in KEGG and can belong to other species.

1. R07385 (rxn33140_c), EC 3.1.4.4
   Plasmenylethanolamine + H2O ⇌ 2-Acyl-1-(1-alkenyl)-sn-glycero-3-phosphate + H+ + Aminoethanol  (cytosol)
   Genes: dex:HWD60_04795 or cbu:CBU_0968

2. Plasmanylcholine 2-acylhydrolase (rxn07264_c), EC 3.1.1.4
   1-Radyl-2-acyl-sn-glycero-3-phosphocholine + H2O ⇌ Carboxylic acid + 1-Alkyl-sn-glycero-3-phosphocholine + H+  (cytosol)
   Genes: cbc:CbuK_1371

3. Plasmenylethanolamine 2-acylhydrolase (rxn07256_c), EC 3.1.1.4
   H2O + Plasmenylethanolamine ⇌ 1-Alkenylglycerophosphoethanolamine + Carboxylic acid + H+  (cytosol)
   Genes: cbc:CbuK_1371